Path2Models BMID000000142599: Tropane, piperidine and pyridine alkaloid biosynthesis
Organism: Gluconacetobacter diazotrophicus (strain ATCC 49037 / DSM 5601 / PAl5)
2 reactions and 7 genes.
The model assigns no subsystems; reactions are grouped by the KEGG pathway of their KEGG reaction, so a group may be only a fragment of its pathway. Arrows are two-way because the pipeline did not curate directions.

1. L-Phenylalanine:2-oxoglutarate aminotransferase (MNXR32168_i), EC 2.6.1.1, 2.6.1.24, 2.6.1.42, 2.6.1.5, 2.6.1.57, 2.6.1.58, 2.6.1.60, 2.6.1.7, 2.6.1.9
   2-oxoglutarate + L-phenylalanine <-> keto-phenylpyruvate + L-glutamate  (intracellular)
   Genes: hisC [Gdia_2345] or GDIA_RS16275 [Gdia_3243] or GDIA_RS16280 [Gdia_3244] or MetaCyc_GJPS_615_MONOMER or MetaCyc_GJPS_3007_MONOMER or MetaCyc_GJPS_3179_MONOMER or MetaCyc_GJPS_3180_MONOMER

2. L-phenylalanine:pyruvate aminotransferase (MNXR8072_i), EC 2.6.1.58
   pyruvate + L-phenylalanine <-> keto-phenylpyruvate + L-alanine zwitterion  (intracellular)
   Genes: hisC [Gdia_2345] or GDIA_RS16275 [Gdia_3243] or GDIA_RS16280 [Gdia_3244]